763034.3 (emmamglass/ProbioticsAndWomensHealth): Galactose metabolism
Organism: Bacteroides fluxus YIT 12057
18 reactions and 47 genes.
The model file names no subsystems; reactions are grouped by the subsystem or pathway that their identifiers have in BiGG, VMH, KEGG or MetaCyc, so a group may be only a fragment of its pathway.
Identifiers like lrs:PX52LOC_03356 are KEGG genes, often of other species, which seem to stand in for this genome's matching genes.

- beta-Lactose + H2O <=> beta D-Galactose + ALPHA-D-GLUCOSE in the cytosol. Lactose galactohydrolase (EC 3.2.1.108), encoded by lrs:PX52LOC_03356 or halg:HUG10_16330 or bhl:Bache_2795 or fgg:FSB75_17425 or plw:D5F53_23585 or bcac:CGC64_07215 or psn:Pedsa_3402 or alq:C7Y71_008085 or bhl:Bache_0786 or bgd:bgla_1g01550 or tsc:TSC_c19250 or bfm:BP422_24595 or alus:STSP2_02529 or bun:Bun01g_09460 or bhl:Bache_0603 or bun:Bun01g_00360 or bun:Bun01g_10570 or bcel:BcellWH2_02118 or bis:DXK01_003165 or fmg:HYN48_03960 or vbh:CMV30_06060 or bhl:Bache_0601.
- Melibiose + H2O <=> alpha-D-Galactose + ALPHA-D-GLUCOSE in the cytosol. Melibiose Galactohydrolase (EC 3.2.1.22), encoded by rdp:RD2015_1133 or hyd:PK28_16745 or orh:Ornrh_1411 or bxy:BXY_19750 or bcel:BcellWH2_01331.
- Melitose + H2O <=> Sucrose + alpha-D-Galactose in the cytosol. R06070 (EC 3.2.1.-, 3.2.1.22), encoded by rdp:RD2015_1133 or hyd:PK28_16745 or orh:Ornrh_1411 or bxy:BXY_19750 or bcel:BcellWH2_01331.
- H2O + Sucrose <=> D-Fructose + ALPHA-D-GLUCOSE in the cytosol. Sucrose Alpha-Glucohydrolase (EC 3.2.1.10, 3.2.1.20, 3.2.1.26), encoded by bcel:BcellWH2_02703 or bxy:BXY_19700 or gwc:GWCH70_0704 or arb:A9P82_00655 or bcel:BcellWH2_02002 or sus:Acid_3433.
- Stachyose + H2O <=> Melitose + alpha-D-Galactose in the cytosol. R03634 (EC 3.2.1.22), encoded by rdp:RD2015_1133 or hyd:PK28_16745 or orh:Ornrh_1411 or bxy:BXY_19750 or bcel:BcellWH2_01331.
- Manninotriose + H2O <=> Galactose + Melibiose in the cytosol. Manninotriose Galactohydrolase (EC 3.2.1.22), encoded by rdp:RD2015_1133 or hyd:PK28_16745 or orh:Ornrh_1411 or bxy:BXY_19750 or bcel:BcellWH2_01331.
- Galactosylglycerol + H2O <=> Glycerol + Galactose in the cytosol. Galactosylglycerol Galactohydrolase (EC 3.2.1.22), encoded by rdp:RD2015_1133 or hyd:PK28_16745 or orh:Ornrh_1411 or bxy:BXY_19750 or bcel:BcellWH2_01331.
- Melibiitol + H2O <=> Sorbitol + Galactose in the cytosol. Melibiitol Galactohydrolase (EC 3.2.1.22), encoded by rdp:RD2015_1133 or hyd:PK28_16745 or orh:Ornrh_1411 or bxy:BXY_19750 or bcel:BcellWH2_01331.
- Epimelibiose + H2O <=> D-Mannose + Galactose in the cytosol. Epimelibiose Galactohydrolase (EC 3.2.1.22), encoded by rdp:RD2015_1133 or hyd:PK28_16745 or orh:Ornrh_1411 or bxy:BXY_19750 or bcel:BcellWH2_01331.
- Galactinol + H2O <=> L-Inositol + Galactose in the cytosol. 3-O-Alpha-D-Galactosyl-1D-Myo-Inositol Galactohydrolase (EC 3.2.1.22), encoded by rdp:RD2015_1133 or hyd:PK28_16745 or orh:Ornrh_1411 or bxy:BXY_19750 or bcel:BcellWH2_01331.
- ATP + Galactose <=> D-Galactose 1-phosphate + ADP + H+ in the cytosol. ATP:D-galactose 1-phosphotransferase (EC 2.7.1.6), encoded by bun:Bun01g_21820.
- UDP-glucose <=> UDP-galactose in the cytosol. 4-epimerase (EC 5.1.3.2), encoded by bvs:BARVI_07710 or blq:L21SP5_02126 or bhl:Bache_2494 or byi:BYI23_A020580 or thin:CRN91_03465 or mms:mma_2275 or gfe:Gferi_13940.
- UDP-galactose <=> UDP-D-galacto-1,4-furanose in the cytosol. UDP-D-galactopyranose furanomutase (EC 5.4.99.9), encoded by bzg:C4H11_08710 or agv:OJF2_40660 or bdo:EL88_03820.
- D-Tagatose 6-phosphate + ATP <=> D-Tagatose 1,6-biphosphate + ADP + H+ in the cytosol. ATP:D-tagatose-6-phosphate 1-phosphotransferase (EC 2.7.1.11, 2.7.1.144, 2.7.1.56), encoded by bis:DXK01_003635 or bhl:Bache_3312.
- CTP + D-Tagatose 6-phosphate <=> H+ + CDP + D-Tagatose 1,6-biphosphate in the cytosol. CTP:D-Tagatose 6-phosphate 1-phosphotransferase (EC 2.7.1.11), encoded by bhl:Bache_3312.
- ITP + D-Tagatose 6-phosphate <=> H+ + IDP + D-Tagatose 1,6-biphosphate in the cytosol. ITP:D-Tagatose 6-phosphate 1-phosphotransferase (EC 2.7.1.11), encoded by bhl:Bache_3312.
- UTP + D-Tagatose 6-phosphate <=> UDP + H+ + D-Tagatose 1,6-biphosphate in the cytosol. UTP:D-Tagatose 6-phosphate 1-phosphotransferase (EC 2.7.1.11), encoded by bhl:Bache_3312.
- Dulcose + Protein N-pros-phosphohistidine <=> Galactitol 1-phosphate + Protein histidine in the cytosol. Protein-N(pai)-phosphohistidine:sugar N(pai)-phosphotransferase (EC 2.7.1.69), encoded by bzg:C4H11_03895.

Genes: lrs:PX52LOC_03356, halg:HUG10_16330, bhl:Bache_2795, fgg:FSB75_17425, plw:D5F53_23585, bcac:CGC64_07215, psn:Pedsa_3402, alq:C7Y71_008085, bhl:Bache_0786, bgd:bgla_1g01550, tsc:TSC_c19250, bfm:BP422_24595, alus:STSP2_02529, bun:Bun01g_09460, bhl:Bache_0603, bun:Bun01g_00360, bun:Bun01g_10570, bcel:BcellWH2_02118, bis:DXK01_003165, fmg:HYN48_03960, vbh:CMV30_06060, bhl:Bache_0601, rdp:RD2015_1133, hyd:PK28_16745, orh:Ornrh_1411, bxy:BXY_19750, bcel:BcellWH2_01331, bcel:BcellWH2_02703, bxy:BXY_19700, gwc:GWCH70_0704, arb:A9P82_00655, bcel:BcellWH2_02002, sus:Acid_3433, bvs:BARVI_07710, blq:L21SP5_02126, bhl:Bache_2494, byi:BYI23_A020580, thin:CRN91_03465, mms:mma_2275, gfe:Gferi_13940, bzg:C4H11_08710, agv:OJF2_40660, bdo:EL88_03820, bis:DXK01_003635, bhl:Bache_3312, bun:Bun01g_21820, bzg:C4H11_03895